AGORA2 Escherichia coli E22: Others
Organism: Escherichia coli E22
6 reactions and 8 genes.

reaction | equation | compartment | EC | gene rule | PMID
Carnityl-CoA dehydratse | L-Carnitinyl-CoA <=> crotonobetainyl-CoA + H2O | cytosol | 4.2.1.149 | WP_000004404.1 or ECE22_RS24390 | -
2,3-dihydroxybenzoate adenylate synthase | 2,3-Dihydroxybenzoate + ATP + H+ => (2,3-Dihydroxybenzoyl)adenylate + Diphosphate | cytosol | 2.7.7.58 | ECE22_RS09210 | -
Protein arginine iminohydrolase | L-Arginyl-Protein + H2O + H+ <=> Ammonium + Protein L-citrulline | cytosol | - | ECE22_RS13270 | -
NADPH protein-disulfide oxidoreductase | NADP+ + Protein dithiol <=> H+ + NADPH + Protein disulfide | cytosol | - | ECE22_RS21780 | -
triphosphoribosyl-dephospho-CoA synthase | ATP + Dephospho-CoA + H+ <=> Adenine + 2-(5-triphosphoribosyl)-3-dephospho-CoA | cytosol | - | ECE22_RS16550 or WP_001295473.1 | -
Peptide-methionine thioredoxin-disulfide S-oxidoreductase | H2O + Peptide-L-methionine + Oxidized thioredoxin <=> Peptide-L-methionine (R)-S-oxide + Reduced thioredoxin | cytosol | - | ECE22_RS22205 | -

Genes: WP_000004404.1, ECE22_RS24390, ECE22_RS09210, ECE22_RS13270, ECE22_RS21780, ECE22_RS16550, WP_001295473.1, ECE22_RS22205